Reactions with no subsystem in Francisella sp. (strain TX077308) (part 2 of 5)
Subsystem of Path2Models BMID000000141183, a genome-scale metabolic model of Francisella sp. (strain TX077308). It holds 651 reactions and 363 genes.

132. R02961 (MNXR19359_i), EC 2.1.1.72
   H(+) + DNA-6-Methyl-Amino-Purines + S-adenosyl-L-homocysteine <-> DNA-Adenines + S-adenosyl-L-methionine  (intracellular)
   Genes: MetaCyc_GHZ6_302_MONOMER

133. S-Adenosyl-L-methionine:unsaturated-phospholipid methyltransferase (cyclizing) (MNXR19362_i), EC 2.1.1.79
   H(+) + S-adenosyl-L-homocysteine + a phospholipid cyclopropane fatty acid <-> a phospholipid olefinic fatty acid + S-adenosyl-L-methionine  (intracellular)
   Genes: MetaCyc_GHZ6_834_MONOMER

134. MNXR57540_i, EC 2.1.1.228
   H(+) + S-adenosyl-L-homocysteine + N1-methylguanine37 in tRNA <-> guanine37 in tRNA + S-adenosyl-L-methionine  (intracellular)
   Genes: MetaCyc_GHZ6_667_MONOMER

135. MNXR23690_i, EC 2.1.1.163
   H(+) + menaquinone-7 + S-adenosyl-L-homocysteine <-> demethylmenaquinone-7 + S-adenosyl-L-methionine  (intracellular)
   Genes: MetaCyc_GHZ6_475_MONOMER

136. MNXR23710_i, EC 2.1.1.163
   H(+) + S-adenosyl-L-homocysteine + menaquinol-6 <-> S-adenosyl-L-methionine + demethylmenaquinol-6  (intracellular)
   Genes: MetaCyc_GHZ6_475_MONOMER

137. MNXR710_i, EC 2.1.1.163
   H(+) + S-adenosyl-L-homocysteine + menaquinol-8 <-> S-adenosyl-L-methionine + 2-demethylmenaquinol-8  (intracellular)
   Genes: MetaCyc_GHZ6_475_MONOMER

138. S-adenosyl-L-methionine:tRNA 5-methylaminomethyl-2-thiouridine methyltransferase (MNXR59168_i), EC 2.1.1.61
   H(+) + S-adenosyl-L-homocysteine + tRNA containing 5-methylaminomethyl-2-thiouridylate <-> S-adenosyl-L-methionine + a tRNA containing 5-aminomethyl-2-thiouridine  (intracellular)
   Genes: MetaCyc_GHZ6_98_MONOMER or MetaCyc_GHZ6_1531_MONOMER

139. S-adenosyl-L-methionine:fluoride adenosyltransferase (MNXR8095_i), EC 2.5.1.63
   5'-deoxy-5'-fluoroadenosine + L-methionine zwitterion <-> S-adenosyl-L-methionine + fluoride  (intracellular)

140. S-adenosyl-L-methionine:(E)-prop-1-ene-1,2,3-tricarboxylate 2'-O-methyltransferase (MNXR441_i), EC 2.1.1.144
   trans-aconitate(3-) + S-adenosyl-L-methionine <-> S-adenosyl-L-homocysteine + (2E)-3-(methoxycarbonyl)pent-2-enedioate(2-)  (intracellular)
   Genes: MetaCyc_GHZ6_1129_MONOMER

141. MNXR19361_i, EC 2.1.1.77
   H(+) + S-adenosyl-L-homocysteine + a protein L-β-isoaspartate α-methyl ester <-> S-adenosyl-L-methionine + a [protein]-L-β-isoaspartate  (intracellular)
   Genes: MetaCyc_GHZ6_512_MONOMER

142. MNXR62408_i, EC 2.1.1.185
   H(+) + 2-O-methylguanosine2251 in 23S rRNA + S-adenosyl-L-homocysteine <-> guanosine2251 in 23S rRNA + S-adenosyl-L-methionine  (intracellular)
   Genes: MetaCyc_GHZ6_1839_MONOMER

143. MNXR24845_i, EC 2.1.1.33
   S-adenosyl-L-homocysteine + N7-methylguanine46 in tRNA <-> guanine46 in tRNA + S-adenosyl-L-methionine  (intracellular)
   Genes: MetaCyc_GHZ6_942_MONOMER

144. MNXR37787_i
   H(+) + poly(sulfide) macromolecule <-> elemental sulfur + hydrogen sulfide  (intracellular)

145. MNXR61975_i, EC 1.97.1.3
   hydrogen sulfide <-> elemental sulfur + H2  (intracellular)
   Genes: MetaCyc_GHZ6_1994_MONOMER or MetaCyc_GHZ6_1995_MONOMER or MetaCyc_GHZ6_1996_MONOMER

146. MNXR24790_i
   elemental sulfur + glutathione <-> S-sulfanylglutathionate(1-)  (intracellular)

147. MNXR37333_i
   2 H(+) + 2 S-sulfanylglutathionate(1-) <-> bisorganyltrisulfane + hydrogen sulfide  (intracellular)

148. MNXR63485_i, EC 1.97.1.3
   AH2 + poly(sulfide) macromolecule <-> poly(sulfide) macromolecule + hydrogen sulfide + an oxidized electron acceptor  (intracellular)
   Genes: MetaCyc_GHZ6_1994_MONOMER or MetaCyc_GHZ6_1995_MONOMER or MetaCyc_GHZ6_1996_MONOMER

149. hydrogen:(acceptor) oxidoreductase (MNXR57817_i), EC 1.12.1.2, 1.12.2.1, 1.12.99.6
   AH2 <-> an oxidized electron acceptor + H2  (intracellular)
   Genes: MetaCyc_GHZ6_1994_MONOMER or MetaCyc_GHZ6_1995_MONOMER or MetaCyc_GHZ6_1996_MONOMER

150. R09094 (MNXR55423_i)
   H(+) + formate <-> CO(2) + H2  (intracellular)
   Genes: MetaCyc_GHZ6_544_MONOMER

151. MNXR11510_i, EC 6.3.4.6
   2 H(+) + urea-1-carboxylate + ADP + phosphate <-> urea + CO(2) + H2O + ATP  (intracellular)
   Genes: MetaCyc_GHZ6_1813_MONOMER

152. MNXR62231_i
   2-Hydroxymuconate semialdehyde + CO(2) <-> H(+) + H(+) + 2-hydroxy-5-carboxymuconate-6-semialdehyde  (intracellular)

153. MNXR21085_i
   H(+) + 2-hydroxy-5-carboxymuconate-6-semialdehyde <-> 3,4-dihydroxybenzoate + dioxygen  (intracellular)

154. RXN-13836
   a 7-hydroxy-long-chain acyl-[acp]: + a reduced flavodoxin + dioxygen <-> a 7,8-dihydroxy-long-chain acyl-[acp]: + an oxidized flavodoxin + H2O  (intracellular)

155. RXN-13837
   7-oxoheptanoyl-[acyl-carrier-protein]: + an oxidized flavodoxin + H2O <-> a pimelyl-[acp] + a reduced flavodoxin + H(+)  (intracellular)

156. RXN-13835
   acyl-[acyl-carrier protein] + a reduced flavodoxin + dioxygen <-> a 7-hydroxy-long-chain acyl-[acp]: + an oxidized flavodoxin + H2O  (intracellular)

157. MNXR24365_i
   H2O + dATP + an oxidized flavodoxin <-> ATP + a reduced flavodoxin  (intracellular)

158. MNXR24363_i
   H2O + dCTP(3-) + an oxidized flavodoxin <-> a reduced flavodoxin + CTP(3-)  (intracellular)

159. MNXR24364_i
   H2O + an oxidized flavodoxin + dUTP(3-) <-> UTP (3-) + a reduced flavodoxin  (intracellular)

160. MNXR24366_i
   H2O + dGTP(3-) + an oxidized flavodoxin <-> a reduced flavodoxin + GTP  (intracellular)

161. MNXR63932_i, EC 2.7.7.41
   H(+) + a 1,2-diacylglycerol-3-phosphate + CTP(3-) <-> diphosphate(3-) + a CDP-2,3,4-saturated-diacylglycerol  (intracellular)
   Genes: MetaCyc_GHZ6_227_MONOMER

162. MNXR24017_i, EC 2.7.7.73
   diphosphate(3-) + a carboxy-adenylated-[ThiS sulfur-carrier protein] <-> a ThiS sulfur-carrier protein + ATP  (intracellular)

163. MNXR24802_i, EC 2.8.1.10
   2-iminoacetate + 1-deoxy-D-xylulose 5-phosphate(2-) + a thiocarboxy-adenylated-[ThiS-Protein] <-> a ThiS sulfur-carrier protein + 2 H2O + (R,Z)- 2-(2-carboxy-4-methylthiazol-5(2H)-ylidene)ethyl phosphate  (intracellular)

164. MNXR14612_i, EC 2.7.7.48, 2.7.7.6
   diphosphate(3-) + RNA <-> RNA + ribonucleoside triphosphate  (intracellular)
   Genes: MetaCyc_GHZ6_259_MONOMER or MetaCyc_GHZ6_659_MONOMER or MetaCyc_GHZ6_660_MONOMER or MetaCyc_GHZ6_906_MONOMER or MetaCyc_GHZ6_1764_MONOMER

165. MNXR17217_i, EC 2.7.7.56, 2.7.7.8
   RNA + ribonucleoside diphosphate <-> RNA + phosphate  (intracellular)
   Genes: MetaCyc_GHZ6_403_MONOMER or MetaCyc_GHZ6_1768_MONOMER

166. NTP phosphohydrolase (MNXR6657_i), EC 3.6.1.15, 3.6.4.13
   H2O + ribonucleoside triphosphate <-> 2 H(+) + ribonucleoside diphosphate + phosphate  (intracellular)
   Genes: MetaCyc_GHZ6_823_MONOMER

167. MNXR38000_i, EC 2.7.7.56
   ribonucleoside diphosphate + an uncharged tRNA <-> a tRNA precursor with a short 3' extension + phosphate  (intracellular)
   Genes: MetaCyc_GHZ6_403_MONOMER

168. MNXR38002_i, EC 3.1.13.5
   a tRNA precursor with a short 3' extension <-> an uncharged tRNA + a nucleoside monophosphate  (intracellular)
   Genes: MetaCyc_GHZ6_1535_MONOMER

169. MNXR24308_i, EC 3.1.26.5
   a tRNA precursor with a 5' extension <-> a single-stranded RNA + an uncharged tRNA  (intracellular)
   Genes: MetaCyc_GHZ6_60_MONOMER

170. MNXR61664_i, EC 3.1.26.-, 3.1.27.6
   messenger RNA <-> 2 a single-stranded RNA  (intracellular)
   Genes: MetaCyc_GHZ6_1219_MONOMER

171. MNXR24326_i, EC 3.1.27.6
   23S rRNA <-> 2 a single-stranded RNA  (intracellular)
   Genes: MetaCyc_GHZ6_1219_MONOMER

172. MNXR63952_i, EC 3.1.27.6
   rRNA <-> 2 a single-stranded RNA  (intracellular)
   Genes: MetaCyc_GHZ6_1219_MONOMER

173. MNXR19663_i, EC 3.1.26.3
   RNase III mRNA processing substrate <-> RNase III processing product mRNA + 2 a single-stranded RNA  (intracellular)
   Genes: MetaCyc_GHZ6_827_MONOMER or MetaCyc_GHZ6_1535_MONOMER

174. MNXR24323_i, EC 3.1.26.12
   RNase G degradation substrate mRNA <-> 2 a single-stranded RNA  (intracellular)
   Genes: MetaCyc_GHZ6_1106_MONOMER

175. MNXR24322_i, EC 3.1.26.12
   5S rRNA + 2 a single-stranded RNA <-> 9S rRNA  (intracellular)
   Genes: MetaCyc_GHZ6_1106_MONOMER

176. MNXR24321_i, EC 3.1.26.12
   RNase E mRNA processing substrate <-> RNase E processing product mRNA + a single-stranded RNA  (intracellular)
   Genes: MetaCyc_GHZ6_1106_MONOMER

177. MNXR19661_i, EC 3.1.26.12
   RNase E degradation substrate mRNA <-> a single-stranded RNA  (intracellular)
   Genes: MetaCyc_GHZ6_1106_MONOMER

178. MNXR19665_i, EC 3.1.26.5
   a tRNA precursor with a 5' extension and a short 3' extension <-> a single-stranded RNA + a tRNA precursor with a short 3' extension  (intracellular)
   Genes: MetaCyc_GHZ6_60_MONOMER

179. 5'-ribonucleotide phosphohydrolase (MNXR36394_i), EC 3.1.3.31, 3.1.3.5
   H2O + a nucleoside monophosphate <-> ribonucleoside + phosphate  (intracellular)
   Genes: MetaCyc_GHZ6_1661_MONOMER

180. MNXR38001_i, EC 3.1.13.5
   a tRNA precursor with a 5' extension and a short 3' extension <-> a tRNA precursor with a 5' extension + a nucleoside monophosphate  (intracellular)
   Genes: MetaCyc_GHZ6_1535_MONOMER

181. MNXR37999_i, EC 2.7.7.56
   ribonucleoside diphosphate + a tRNA precursor with a 5' extension <-> a tRNA precursor with a 5' extension and a short 3' extension + phosphate  (intracellular)
   Genes: MetaCyc_GHZ6_403_MONOMER

182. MNXR37998_i, EC 3.1.13.1
   a tRNA precursor with a 5' extension and a long 3' trailer <-> a tRNA precursor with a 5' extension and a short 3' extension + a nucleoside monophosphate  (intracellular)
   Genes: MetaCyc_GHZ6_1768_MONOMER

183. MNXR24313_i, EC 3.1.26.12
   a polycistronic tRNA precursor <-> a tRNA precursor with a 5' extension and a short 3' extension + a polycistronic tRNA precursor  (intracellular)
   Genes: MetaCyc_GHZ6_1106_MONOMER

184. MNXR24306_i, EC 3.1.26.12
   a polycistronic tRNA precursor <-> a polycistronic tRNA precursor + a tRNA precursor with a 5' extension and a long 3' trailer  (intracellular)
   Genes: MetaCyc_GHZ6_1106_MONOMER

185. MNXR37944_i, EC 3.1.13.1
   a tRNA precursor with a 5' extension and a long 3' trailer <-> a tRNA precursor with a 5' extension + a nucleoside monophosphate  (intracellular)
   Genes: MetaCyc_GHZ6_829_MONOMER

186. MNXR61655_i, EC 3.1.26.4
   H2O + a RNA-DNA hybrid <-> DNA + a nucleoside monophosphate  (intracellular)
   Genes: MetaCyc_GHZ6_1059_MONOMER or MetaCyc_GHZ6_1627_MONOMER

187. MNXR61637_i, EC 3.1.11.6
   H2O + single-stranded DNA <-> a single-stranded oligodeoxyribonucleotide + a nucleoside monophosphate  (intracellular)
   Genes: MetaCyc_GHZ6_1205_MONOMER

188. MNXR61634_i, EC 3.1.11.1
   H2O + DNA <-> DNA + a nucleoside monophosphate  (intracellular)
   Genes: MetaCyc_GHZ6_1184_MONOMER

189. MNXR36846_i, EC 3.1.11.2
   DNA <-> DNA + a nucleoside monophosphate  (intracellular)
   Genes: MetaCyc_GHZ6_1375_MONOMER

190. MNXR36856_i, EC 3.1.21.3
   ATP + DNA <-> ADP + a double stranded DNA with 5'-terminal phosphate + phosphate  (intracellular)
   Genes: MetaCyc_GHZ6_304_MONOMER or MetaCyc_GHZ6_307_MONOMER

191. Deoxynucleoside triphosphate:DNA deoxynucleotidyltransferase (MNXR59141_i), EC 2.7.7.31, 2.7.7.49, 2.7.7.7
   2'-deoxyribonucleoside triphosphate + DNA <-> diphosphate(3-) + DNA  (intracellular)
   Genes: MetaCyc_GHZ6_2_MONOMER or MetaCyc_GHZ6_161_MONOMER or MetaCyc_GHZ6_168_MONOMER or MetaCyc_GHZ6_202_MONOMER or MetaCyc_GHZ6_628_MONOMER or MetaCyc_GHZ6_1037_MONOMER or MetaCyc_GHZ6_1289_MONOMER or MetaCyc_GHZ6_1311_MONOMER or MetaCyc_GHZ6_1825_MONOMER or MetaCyc_GHZ6_1883_MONOMER

192. MNXR61938_i, EC 6.5.1.2
   DNA + NAD(+) + (deoxynucleotides)(m) <-> AMP + beta-nicotinamide D-ribonucleotide + (deoxynucleotides)(m)  (intracellular)
   Genes: MetaCyc_GHZ6_1000_MONOMER

193. MNXR36914_i, EC 3.2.2.23
   DNA + 2,6-diamino-5-formamido-4-hydroxypyrimidine <-> a DNA containing ring-opened 7-methylguanine + H2O  (intracellular)
   Genes: MetaCyc_GHZ6_1774_MONOMER

194. MNXR61647_i, EC 3.1.21.7
   H2O + DNA <-> a 5'-phospho terminated DNA + a 3'-hydroxy terminated DNA  (intracellular)
   Genes: MetaCyc_GHZ6_931_MONOMER or MetaCyc_GHZ6_1539_MONOMER

195. 8-oxo-dGTP diphosphohydrolase (MNXR57617_i), EC 3.6.1.55
   H(+) + H2O + 8-oxo-dGTP <-> 2 H(+) + diphosphate(3-) + 8-oxo-dGMP  (intracellular)
   Genes: MetaCyc_GHZ6_1399_MONOMER

196. MNXR63196_i, EC 6.3.4.19
   2 H(+) + diphosphate(3-) + AMP + a [tRNAIle2]-2-lysidine34 <-> a [tRNAIle2]-cytidine34 + ATP + L-lysinium(1+)  (intracellular)
   Genes: MetaCyc_GHZ6_1102_MONOMER

197. L-Lysine:2-oxoglutarate 6-aminotransferase (MNXR33709_i), EC 2.6.1.36
   2-oxoglutarate + L-lysinium(1+) <-> allysine zwitterion + L-glutamate  (intracellular)
   Genes: MetaCyc_GHZ6_537_MONOMER

198. dTDP-4-amino-4,6-dideoxy-D-galactose:2-oxoglutarate aminotransferase (MNXR33700_i), EC 2.6.1.-, 2.6.1.59
   dTDP-4-amino-4,6-dideoxy-D-galactose + 2-oxoglutarate <-> dTDP-4-dehydro-6-deoxy-alpha-D-glucose + L-glutamate  (intracellular)
   Genes: MetaCyc_GHZ6_874_MONOMER

199. MNXR62712_i, EC 2.6.1.-
   H(+) + 2-oxoglutarate + an aminated amine donor <-> L-glutamate + a deaminated amine donor  (intracellular)

200. L-glutamate:ferredoxin oxidoreductase (deaminating) (MNXR61343_i), EC 1.4.7.1
   3 H(+) + NH4(+) + 2 reduced ferredoxin + 2-oxoglutarate <-> 2 oxidized ferredoxin + H2O + L-glutamate  (intracellular)
   Genes: MetaCyc_GHZ6_984_MONOMER

201. MNXR61480_i, EC 1.2.7.3
   CO(2) + 2 reduced ferredoxin + succinyl-CoA <-> CoA + 2 oxidized ferredoxin + 2-oxoglutarate  (intracellular)

202. MNXR19607_i, EC 1.2.4.2
   2 H(+) + a [2-oxoglutarate dehydrogenase E2 protein] N6-lipoyl-L-lysine + 2-oxoglutarate <-> a [2-oxoglutarate dehydrogenase E2 protein] N6-S-succinyldihydrolipoyl-L-lysine + CO(2)  (intracellular)
   Genes: MetaCyc_GHZ6_587_MONOMER

203. MNXR63852_i, EC 2.3.1.61
   H(+) + a [2-oxoglutarate dehydrogenase E2 protein] N6-dihydrolipoyl-L-lysine + succinyl-CoA <-> CoA + a [2-oxoglutarate dehydrogenase E2 protein] N6-S-succinyldihydrolipoyl-L-lysine  (intracellular)
   Genes: MetaCyc_GHZ6_588_MONOMER

204. MNXR24125_i
   H(+) + pyruvate + acetaldehyde <-> acetoin + CO(2)  (intracellular)
   Genes: MetaCyc_GHZ6_1607_MONOMER

205. MNXR24604_i
   2 acetaldehyde <-> acetoin  (intracellular)
   Genes: MetaCyc_GHZ6_106_MONOMER

206. acetyl-CoA:acetoin O-acetyltransferase (MNXR9077_i), EC 2.3.1.190
   H(+) + NADH(2-) + acetyl-CoA(4-) + acetaldehyde <-> CoA + acetoin + NAD(+)  (intracellular)

207. MNXR23091_i, EC 1.2.1.-
   2 H2O + L-1-piperideine-6-carboxylate + NAD(+) <-> H(+) + NADH(2-) + L-2-aminoadipate  (intracellular)
   Genes: MetaCyc_GHZ6_1315_MONOMER

208. MNXR22349_i
   NADH(2-) + H2O <-> (6R)-6beta-hydroxy-1,4,5,6-tetrahydronicotinamide adenine dinucleotide  (intracellular)

209. MNXR4977_i, EC 1.1.1.58
   H(+) + NADH(2-) + D-tagaturonate <-> D-altronate + NAD(+)  (intracellular)
   Genes: MetaCyc_GHZ6_1424_MONOMER

210. MNXR21503_i
   H(+) + NADH(2-) + 3-dehydrocholate <-> isocholate + NAD(+)  (intracellular)

211. MNXR21502_i, EC 1.1.1.-
   H(+) + NADH(2-) + 3-dehydrocholate <-> cholate + NAD(+)  (intracellular)

212. 3alpha,7alpha,12alpha-trihydroxy-5beta-cholanate:NADP+ 12-oxidoreductase (MNXR7088_i), EC 1.1.1.176
   H(+) + 3alpha,7alpha-dihydroxy-12-oxo-5beta-cholanate + NADPH <-> cholate + NADP(+)  (intracellular)

213. 3alpha,7alpha,12alpha-Trihydroxy-5beta-cholanate:NAD+ 7-oxidoreductase (MNXR6858_i), EC 1.1.1.159
   H(+) + NADH(2-) + 3alpha,12alpha-dihydroxy-7-oxo-5beta-cholanate <-> cholate + NAD(+)  (intracellular)
   Genes: MetaCyc_GHZ6_1228_MONOMER

214. MNXR22914_i, EC 1.1.1.1
   H(+) + NADH(2-) + 3-methylthiopropanal <-> 3-methylthiopropanol + NAD(+)  (intracellular)
   Genes: MetaCyc_GHZ6_390_MONOMER

215. L-Histidinol:NAD+ oxidoreductase (MNXR2968_i), EC 1.1.1.23
   3 H(+) + 2 NADH(2-) + L-histidine zwitterion <-> L-histidinol(1+) + H2O + 2 NAD(+)  (intracellular)
   Genes: MetaCyc_GHZ6_1212_MONOMER

216. MNXR26379_i, EC 1.17.1.4
   2 H(+) + NADH(2-) + urate <-> 9H-xanthine + H2O + NAD(+)  (intracellular)

217. Secondary_alcohol:NAD+ oxidoreductase (MNXR8926_i), EC 1.1.1.1, 1.1.1.-
   H(+) + NADH(2-) + ketone <-> a secondary alcohol + NAD(+)  (intracellular)
   Genes: MetaCyc_GHZ6_390_MONOMER

218. MNXR21100_i, EC 1.1.1.1
   H(+) + NADH(2-) + 3-methoxy-4-hydroxyphenylglycolaldehyde <-> 3-methoxy-4-hydroxyphenylglycol + NAD(+)  (intracellular)
   Genes: MetaCyc_GHZ6_390_MONOMER

219. RXN66-478
   phytol + NAD(+) <-> phytenal: C20H38O + NADH(2-) + H(+)  (intracellular)
   Genes: MetaCyc_GHZ6_390_MONOMER

220. MNXR22689_i, EC 1.1.1.1
   H(+) + NADH(2-) + 3-indoleglycolaldehyde <-> NAD(+) + indole-3-glycol  (intracellular)
   Genes: MetaCyc_GHZ6_390_MONOMER

221. MNXR22890_i, EC 1.1.1.1
   H(+) + NADH(2-) + isobutyraldehyde <-> isobutanol + NAD(+)  (intracellular)
   Genes: MetaCyc_GHZ6_390_MONOMER

222. RXN-13909
   q-10-formyldihydrofolate: C20H19N7O7 + NADH(2-) + H(+) <-> 10-formyltetrahydrofolate(2-) + NAD(+)  (intracellular)
   Genes: MetaCyc_GHZ6_211_MONOMER

223. MNXR62026_i, EC 2.1.2.9
   (6S)-5,6,7,8-tetrahydrofolate + N-formylmethionyl-tRNA(fMet) <-> 10-formyltetrahydrofolate(2-) + L-methionyl-tRNA(fMet)  (intracellular)
   Genes: MetaCyc_GHZ6_1336_MONOMER

224. MNXR22908_i, EC 1.1.1.1
   H(+) + NADH(2-) + 2-methylbutanal <-> 2-methylbutan-1-ol + NAD(+)  (intracellular)
   Genes: MetaCyc_GHZ6_390_MONOMER

225. Dihydrolipoamide:NAD+ oxidoreductase (MNXR55548_i), EC 1.8.1.4
   H(+) + NADH(2-) + lipoamide <-> (R)-dihydrolipoamide + NAD(+)  (intracellular)
   Genes: MetaCyc_GHZ6_804_MONOMER or MetaCyc_GHZ6_1173_MONOMER

226. MNXR55828_i, EC 2.3.1.12
   (R)-dihydrolipoamide + acetyl-CoA(4-) <-> CoA + S-acetyldihydrolipoamide  (intracellular)
   Genes: MetaCyc_GHZ6_802_MONOMER or MetaCyc_GHZ6_803_MONOMER

227. MNXR22918_i, EC 1.8.1.4
   H(+) + NADH(2-) + an [apo BCAA dehydrogenase E2 protein] N6-lipoyl-L-lysine <-> an [apo BCAA dehydrogenase E2 protein] N6-dihydrolipoyl-L-lysine + NAD(+)  (intracellular)
   Genes: MetaCyc_GHZ6_804_MONOMER or MetaCyc_GHZ6_1173_MONOMER

228. MNXR24110_i, EC 1.8.1.4
   H(+) + NADH(2-) + a [pyruvate dehydrogenase E2 protein] N6-lipoyl-L-lysine <-> a [pyruvate dehydrogenase E2 protein] N6-dihydrolipoyl-L-lysine + NAD(+)  (intracellular)
   Genes: MetaCyc_GHZ6_804_MONOMER or MetaCyc_GHZ6_1173_MONOMER

229. MNXR24111_i, EC 2.3.1.12
   CoA + a [pyruvate dehydrogenase E2 protein] N6-S-acetyldihydrolipoyl-L-lysine <-> a [pyruvate dehydrogenase E2 protein] N6-dihydrolipoyl-L-lysine + acetyl-CoA(4-)  (intracellular)
   Genes: MetaCyc_GHZ6_802_MONOMER or MetaCyc_GHZ6_803_MONOMER

230. MNXR62625_i, EC 2.3.1.9
   CoA + β-ketovaleryl-CoA <-> acetyl-CoA(4-) + propanoyl-CoA  (intracellular)
   Genes: MetaCyc_GHZ6_852_MONOMER

231. MNXR62028_i, EC 2.3.1.9
   CoA + 2-methylacetoacetyl-CoA(4-) <-> acetyl-CoA(4-) + propanoyl-CoA  (intracellular)
   Genes: MetaCyc_GHZ6_852_MONOMER

232. MNXR62675_i, EC 1.2.1.-
   H(+) + NADH(2-) + propanoyl-CoA <-> CoA + NAD(+) + propanal  (intracellular)

233. MNXR22917_i, EC 1.8.1.4
   H(+) + NADH(2-) + a [2-oxoglutarate dehydrogenase E2 protein] N6-lipoyl-L-lysine <-> a [2-oxoglutarate dehydrogenase E2 protein] N6-dihydrolipoyl-L-lysine + NAD(+)  (intracellular)
   Genes: MetaCyc_GHZ6_804_MONOMER or MetaCyc_GHZ6_1173_MONOMER

234. MNXR61473_i, EC 1.8.1.4
   H(+) + NADH(2-) + a [lipoyl-carrier protein] N6-lipoyl-L-lysine <-> a [lipoyl-carrier protein] N6-dihydrolipoyl-L-lysine + NAD(+)  (intracellular)
   Genes: MetaCyc_GHZ6_804_MONOMER or MetaCyc_GHZ6_1173_MONOMER

235. MNXR23378_i, EC 1.8.1.4
   H(+) + NADH(2-) + a [glycine-cleavage complex H protein] N6-lipoyl-L-lysine <-> a [glycine-cleavage complex H protein] N6-dihydrolipoyl-L-lysine + NAD(+)  (intracellular)

236. MNXR20390_i, EC 2.1.2.10
   a [glycine-cleavage complex H protein] N6-aminomethyldihydrolipoyl-L-lysine + (6S)-5,6,7,8-tetrahydrofolate <-> a [glycine-cleavage complex H protein] N6-dihydrolipoyl-L-lysine + NH4(+) + (6R)-5,10-methylenetetrahydrofolate  (intracellular)
   Genes: MetaCyc_GHZ6_1869_MONOMER

237. R09093 (MNXR18591_i)
   (6R)-5,10-methylenetetrahydrofolate + H2O <-> formaldehyde + (6S)-5,6,7,8-tetrahydrofolate  (intracellular)

238. D-alanine:oxygen oxidoreductase (deaminating) (MNXR1423_i), EC 1.4.3.19, 1.4.3.3
   NH4(+) + hydrogen peroxide + pyruvate <-> D-alanine zwitterion + H2O + dioxygen  (intracellular)
   Genes: MetaCyc_GHZ6_1190_MONOMER

239. MNXR62278_i, EC 3.4.16.4
   H(+) + a peptidoglycan with D,D cross-link (S. aureus) + 4 D-alanine zwitterion + Undecaprenyl diphosphate <-> 2 a peptidoglycan dimer (S. aureus) + 3 H2O  (intracellular)
   Genes: MetaCyc_GHZ6_1312_MONOMER or MetaCyc_GHZ6_1452_MONOMER or MetaCyc_GHZ6_1460_MONOMER or MetaCyc_GHZ6_1733_MONOMER

240. MNXR62347_i, EC 2.4.1.129
   H(+) + a peptidoglycan dimer (S. aureus) + Undecaprenyl diphosphate <-> 2 undecaprenyldiphospho-N-acetyl-(N-acetylglucosaminyl)muramoyl-L-alanyl-D-isoglutaminyl-(glycyl)5-L-lysyl-D-alanyl-D-alanine  (intracellular)
   Genes: MetaCyc_GHZ6_1770_MONOMER

241. MNXR19851_i, EC 3.4.16.4
   D-alanine zwitterion + a N-acetylglucosamine--N-acetylmuramyl-(tetrapeptide) pyrophosphoryl-undecaprenol <-> a lipid II + H2O  (intracellular)
   Genes: MetaCyc_GHZ6_1312_MONOMER or MetaCyc_GHZ6_1452_MONOMER or MetaCyc_GHZ6_1460_MONOMER or MetaCyc_GHZ6_1733_MONOMER

242. MNXR62358_i, EC 3.4.16.4
   H(+) + a peptidoglycan with D,D cross-link (E. faecium) + 4 D-alanine zwitterion + Undecaprenyl diphosphate <-> 2 a peptidoglycan dimer (E. faeciums) + 3 H2O  (intracellular)
   Genes: MetaCyc_GHZ6_1312_MONOMER or MetaCyc_GHZ6_1452_MONOMER or MetaCyc_GHZ6_1460_MONOMER or MetaCyc_GHZ6_1733_MONOMER

243. MNXR62357_i, EC 2.4.1.129
   H(+) + a peptidoglycan dimer (E. faeciums) + Undecaprenyl diphosphate <-> 2 N-acetylmuramoyl-L-alanyl-D-isoglutaminyl-N-(β-D-asparaginyl)-L-lysyl-D-alanyl-D-alanine-diphosphoundecaprenyl-N-acetylglucosamine  (intracellular)
   Genes: MetaCyc_GHZ6_1770_MONOMER

244. MNXR62348_i, EC 3.4.16.4
   a peptidoglycan dimer (meso-diaminopimelate containing) + 2 H2O <-> a peptidoglycan with D,D cross-links (meso-diaminopimelate containing) + 2 D-alanine zwitterion + Undecaprenyl diphosphate  (intracellular)
   Genes: MetaCyc_GHZ6_1312_MONOMER or MetaCyc_GHZ6_1452_MONOMER or MetaCyc_GHZ6_1460_MONOMER or MetaCyc_GHZ6_1733_MONOMER

245. MNXR21182_i
   4 H2O + 2 a peptidoglycan dimer (mycobacteria) <-> H(+) + a peptidoglycan with D,D cross-links (mycobacteria) + 4 D-alanine zwitterion + ω, mono-trans,octa-cis-decaprenyl diphosphate  (intracellular)

246. MNXR21372_i, EC 2.4.1.-
   H(+) + ω, mono-trans,octa-cis-decaprenyl diphosphate + a peptidoglycan dimer (mycobacteria) <-> 2 N-acetylglucosamine--N-acetylmuramyl-(pentapeptide) pyrophosphoryl-decaprenol  (intracellular)

247. MNXR62270_i, EC 2.4.1.227
   H(+) + N-acetylglucosamine--N-acetylmuramyl-(pentapeptide) pyrophosphoryl-decaprenol + UDP <-> N-acetylmuramoyl-pentapeptide-diphospho-decaprenol + UDP-N-acetyl-alpha-D-glucosamine(2-)  (intracellular)
   Genes: MetaCyc_GHZ6_1165_MONOMER

248. MNXR62269_i, EC 2.7.8.-
   UDP-N-acetylmuramoyl-L-alanyl-D-glutamyl-6-carboxy-L-lysyl-D-alanyl-D-alanine + trans,octacis-decaprenyl phosphate <-> N-acetylmuramoyl-pentapeptide-diphospho-decaprenol + UMP(2-)  (intracellular)
   Genes: MetaCyc_GHZ6_1832_MONOMER

249. RXN-14025
   UMP(2-) + H2O <-> uridine + phosphate  (intracellular)

250. MNXR61617_i, EC 2.7.8.6
   UMP(2-) + α-D-galactosyl-diphosphoundecaprenol <-> ditrans,octacis-undecaprenyl phosphate + UDP-alpha-D-galactose  (intracellular)
   Genes: MetaCyc_GHZ6_1139_MONOMER

251. MNXR63857_i, EC 2.4.2.43
   2 4-amino-4-deoxy-alpha-L-arabinopyranosyl ditrans,octacis-undecaprenyl phosphate + Kdo2-lipid A(6-) <-> (beta-L-Ara4N)2-(KDO)2-lipid A(2-) + 2 ditrans,octacis-undecaprenyl phosphate  (intracellular)
   Genes: MetaCyc_GHZ6_1339_MONOMER

252. MNXR63867_i, EC 2.7.8.30
   UDP + 4-deoxy-4-formamido-α-L-arabinopyranosyl ditrans,octacis-undecaprenyl phosphate <-> UDP-4-deoxy-4-formamido-beta-L-arabinose + ditrans,octacis-undecaprenyl phosphate  (intracellular)
   Genes: MetaCyc_GHZ6_939_MONOMER

253. UDP-N-acetyl-D-glucosamine:undecaprenyl-phosphate N-acetyl-D-glucosamine phosphotransferase (MNXR39721_i), EC 2.7.8.33
   UDP-N-acetyl-alpha-D-glucosamine(2-) + ditrans,octacis-undecaprenyl phosphate <-> N-acetyl-D-glucosaminyldiphospho-ditrans,octacis-undecaprenol + UMP(2-)  (intracellular)

254. MNXR37391_i, EC 2.7.8.13
   ditrans,octacis-undecaprenyl phosphate + UDP-N-acetylmuramoyl-L-alanyl-γ-D-glutamyl-L-lysyl-D-alanine <-> N-acetylmuramoyl-L-alanyl-γ-D-glutamyl-L-lysyl- D-alanyl-diphosphoundecaprenol + UMP(2-)  (intracellular)
   Genes: MetaCyc_GHZ6_1832_MONOMER

255. MNXR62354_i, EC 2.4.1.227
   H(+) + N-acetylmuramoyl-L-alanyl-D-glutamyl-L-lysyl-D-alanine-diphosphoundecaprenyl-N-acetylglucosamine + UDP <-> N-acetylmuramoyl-L-alanyl-γ-D-glutamyl-L-lysyl- D-alanyl-diphosphoundecaprenol + UDP-N-acetyl-alpha-D-glucosamine(2-)  (intracellular)
   Genes: MetaCyc_GHZ6_1165_MONOMER

256. MNXR36198_i, EC 2.7.8.13
   UDP-N-acetylmuramoyl-L-alanyl-gamma-D-glutamyl-L-lysyl-D-alanyl-D-alanine(3-) + ditrans,octacis-undecaprenyl phosphate <-> undecaprenyldiphosphonato-N-acetylmuramoyl-L-alanyl-D-gamma-glutamyl-L-lysyl-D-alanyl-D-alanine + UMP(2-)  (intracellular)
   Genes: MetaCyc_GHZ6_1832_MONOMER

257. MNXR56888_i, EC 2.4.1.180
   H(+) + UDP + beta-D-ManNAcA-(1->4)-alpha-D-GlcNAc-1-diphospho-ditrans,octacis-undecaprenol <-> N-acetyl-D-glucosaminyldiphospho-ditrans,octacis-undecaprenol + UDP-N-acetyl-beta-D-mannosaminouronate  (intracellular)